One subsystem of EMBL GEMs Gottschalkia acidurici 9a, a genome-scale metabolic model of Gottschalkia acidurici 9a: 22 reactions and 13 genes.
The model file names no subsystems; reactions are grouped by the subsystem or pathway that their identifiers have in BiGG, VMH, KEGG or MetaCyc, so a group may be only a fragment of its pathway.

1. Cadmium (+2) transport in via permease (no H+)
   Cadmium [periplasm] => Cadmium [cytosol]
   Genes: WP_014968312.1

2. Chloride transport out via proton antiport (2:1) (periplasm)
   H+ [cytosol] + 2 Chloride [periplasm] => 2 Chloride [cytosol] + H+ [periplasm]
   Genes: WP_014968931.1

3. Cobalt transport in via permease (no H+)
   Co2+ [periplasm] => Co2+ [cytosol]
   Genes: WP_014968312.1

4. Copper transport in via permease (no H+)
   Cu2+ [periplasm] => Cu2+ [cytosol]
   Genes: WP_014968312.1

5. FMNH2-dependent monooxygenase, EC 1.14.14.5
   Reduced FMN + Isethionic acid + O2 => FMN + Glycolaldehyde + H+ + H2O + Sulfite  (cytosol)

6. FMNH2-dependent monooxygenase (ethanesulfonate)
   Ethanesulfonate + Reduced FMN + O2 => Acetaldehyde + FMN + H+ + H2O + Sulfite  (cytosol)

7. FMNH2-dependent monooxygenase (butanesulfonate), EC 1.14.14.5
   Butanesulfonate + Reduced FMN + O2 => Butanal + FMN + H+ + H2O + Sulfite  (cytosol)

8. FMNH2-dependent monooxygenase (sulfoacetate)
   Reduced FMN + O2 + Sulfoacetate => FMN + Glyoxylate + H+ + H2O + Sulfite  (cytosol)

9. Iron (II) transport via ABC system (periplasm)
   ATP [cytosol] + H2O [cytosol] + Fe2+ [periplasm] => ADP [cytosol] + Fe2+ [cytosol] + H+ [cytosol] + Phosphate [cytosol]
   Genes: WP_041701762.1

10. Iron (+2) transport in via permease (no H+)
   Fe2+ [periplasm] => Fe2+ [cytosol]
   Genes: WP_014968312.1

11. Magnesium (Mg+2) ABC transporter (ubtake, periplasm), EC 3.6.3.2
   ATP [cytosol] + H2O [cytosol] + Magnesium [periplasm] => ADP [cytosol] + H+ [cytosol] + Magnesium [cytosol] + Phosphate [cytosol]
   Genes: WP_014967037.1 or WP_014967705.1 or WP_014968288.1 or WP_014968846.1

12. Manganese transport in via permease (no H+)
   Mn2+ [periplasm] => Mn2+ [cytosol]
   Genes: WP_014968312.1

13. Molybdate transport via ABC system (periplasm), EC 3.6.3.29
   ATP [cytosol] + H2O [cytosol] + Molybdate [periplasm] => ADP [cytosol] + H+ [cytosol] + Molybdate [cytosol] + Phosphate [cytosol]
   Genes: WP_014968754.1 and WP_014968755.1 and WP_014968756.1 and WP_014968757.1

14. Nitrious oxide transport (diffusion)
   Nitrous oxide [periplasm] <=> Nitrous oxide [cytosol]
   Genes: none (spontaneous)

15. Ammonia reversible transport (periplasm)
   Ammonium [periplasm] <=> Ammonium [cytosol]
   Genes: none (spontaneous)

16. Nickel transport via ABC system (uptake, periplasm), EC 3.6.3.24
   ATP [cytosol] + H2O [cytosol] + Nickel [periplasm] => ADP [cytosol] + H+ [cytosol] + Nickel [cytosol] + Phosphate [cytosol]
   Genes: WP_014968846.1

17. Sulfate transport via ABC system (periplasm), EC 3.6.3.25
   ATP [cytosol] + H2O [cytosol] + Sulfate [periplasm] => ADP [cytosol] + H+ [cytosol] + Phosphate [cytosol] + Sulfate [cytosol]
   Genes: WP_014968754.1 and WP_014968755.1 and WP_014968756.1 and WP_014968757.1

18. Thiosulfate transport via ABC system (periplasm), EC 3.6.3.25
   ATP [cytosol] + H2O [cytosol] + Thiosulfate [periplasm] => ADP [cytosol] + H+ [cytosol] + Phosphate [cytosol] + Thiosulfate [cytosol]
   Genes: WP_014968754.1 and WP_014968755.1 and WP_014968756.1 and WP_014968757.1

19. Nitrite transport in via proton symport, reversible (periplasm)
   H+ [periplasm] + Nitrite [periplasm] <=> H+ [cytosol] + Nitrite [cytosol]
   Genes: WP_014969019.1

20. Nitrate transport in via nitrite antiport (periplasm)
   Nitrite [cytosol] + Nitrate [periplasm] => Nitrate [cytosol] + Nitrite [periplasm]

21. Zinc (Zn+2) ABC transporter, efflux (periplasm), EC 3.6.3.5
   ATP [cytosol] + H2O [cytosol] + Zinc [cytosol] => ADP [cytosol] + H+ [cytosol] + Phosphate [cytosol] + Zinc [periplasm]
   Genes: WP_014966850.1

22. Zinc transport in via permease (no H+)
   Zinc [periplasm] => Zinc [cytosol]
   Genes: WP_014968312.1

Subsystem: Inorganic Ion Transport and Metabolism